Tryptophan metabolism in Bacillus sp. JS
Subsystem of Path2Models BMID000000142568, a genome-scale metabolic model of Bacillus sp. JS. It holds 10 reactions and 13 genes.
The model assigns no subsystems; reactions are grouped by the KEGG pathway of their KEGG reaction, so a group may be only a fragment of its pathway. Arrows are two-way because the pipeline did not curate directions.

1. (S)-3-Hydroxybutanoyl-CoA hydro-lyase, EC 4.2.1.-, 4.2.1.116, 4.2.1.17, 4.2.1.55
   H2O + crotonoyl-CoA(4-) <-> (S)-3-hydroxybutanoyl-CoA(4-)  (intracellular)
   Genes: MY9_2844
   KEGG R03026

2. (S)-3-Hydroxybutanoyl-CoA:NAD+ oxidoreductase, EC 1.1.1.157, 1.1.1.211, 1.1.1.35
   H(+) + NADH(2-) + acetoacetyl-CoA(4-) <-> (S)-3-hydroxybutanoyl-CoA(4-) + NAD(+)  (intracellular)
   Genes: MY9_3322 or MY9_0745 or MY9_2434
   KEGG R01975

3. 2-oxoadipate dehydrogenase complex, EC 1.2.1.52, 1.2.4.2, 1.8.1.4, 2.3.1.61
   CoA + 2-oxoadipate(2-) + NAD(+) <-> NADH(2-) + CO(2) + glutaryl-CoA(5-)  (intracellular)
   Genes: MY9_2119
   KEGG R01933

4. Acetyl-CoA:acetyl-CoA C-acetyltransferase, EC 2.3.1.16, 2.3.1.9
   CoA + acetoacetyl-CoA(4-) <-> 2 acetyl-CoA(4-)  (intracellular)
   Genes: MY9_1137 or MY9_2435
   KEGG R00238

5. R02670, EC 1.11.1.21, 1.11.1.6
   2 H(+) + 2 hydrogen peroxide + 2 superoxide + Cinnavalininate <-> 2 3-hydroxyanthranilate + 4 dioxygen  (intracellular)
   Genes: MY9_0973 or MY9_3976 or MY9_4023
   KEGG R02670

6. substrate,reduced-flaboprotein:oxygen oxidoreductase (RH-hydroxylating or -epoxidizing), EC 1.14.14.1
   H2O + an oxidized flavoprotein + 6-hydroxymelatonin <-> melatonin + a reduced flavoprotein + dioxygen  (intracellular)
   Genes: MY9_0816 or MY9_2696
   KEGG R03629

7. 5-Hydroxykynurenamine:oxygen oxidoreductase(deaminating)(flavin-containing), EC 1.4.3.4
   H2O + 5-hydroxykynurenamine + dioxygen <-> NH4(+) + H2O + hydrogen peroxide + quinoline-4,6-diol  (intracellular)
   Genes: MY9_2059
   KEGG R04908

8. 3-Hydroxykynurenamine:oxygen oxidoreductase(deaminating)(flavin-containing), EC 1.4.3.4
   dioxygen + 3-Hydroxykynurenamine <-> NH4(+) + hydrogen peroxide + quinoline-4,8-diol  (intracellular)
   Genes: MY9_2059
   KEGG R04907

9. 5-Hydroxytryptamine:oxygen oxidoreductase(deaminating)(flavin-containing), EC 1.4.3.21, 1.4.3.22, 1.4.3.4
   H(+) + H2O + serotonin + dioxygen <-> H(+) + (5-hydroxyindol-3-yl)acetaldehyde + NH4(+) + hydrogen peroxide  (intracellular)
   Genes: MY9_2059
   KEGG R02908

10. Tryptamine:oxygen oxidoreductase(deaminating), EC 1.4.3.21, 1.4.3.22, 1.4.3.4
   H(+) + H2O + dioxygen + tryptaminium <-> H(+) + NH4(+) + hydrogen peroxide + indole-3-acetaldehyde  (intracellular)
   Genes: MY9_2059
   KEGG R02173

Genes: MY9_3322, MY9_0745, MY9_2434, MY9_2844, MY9_1137, MY9_2435, MY9_0973, MY9_3976, MY9_4023, MY9_0816, MY9_2696, MY9_2059, MY9_2119